Cardiolipin Biosynthesis CL(12:0/14:1(9Z)/18:1(9Z)/24:1(11Z)) (SMP0005942, PW006740)

Organism: Saccharomyces cerevisiae
Category: Metabolite Pathway / Metabolic

Summary:
The biosynthesis of cardiolipin (CL) begins in the endoplasmic reticulum. Glycerone phosphate interacts with an NADPH resulting in the release of NADP and glycerol 3-phosphate. Glycerol 3-phosphate reacts with glycerol-3-phosphate O-acyltransferase resulting in the release of 1-acyl-sn-glycerol 3-phosphate (lysophosphatidic acid or LysoPA). The resulting compound reacts with an acyl-CoA via lysophosphatidate acyltransferase, resulting in the release of a phosphatidic acid (PA or 1,2-diacyl-sn-glycerol 3-phosphate). Phosphatidic acid is transported to the mitochondrial outer membrane. Once in, it gets transported into the mitochondrial inner membrane. The phosphatidic acid reacts with cytidine triphosphate through a phosphatidate cytidyltransferase resulting in the release of a CDP-diacylglycerol (CDP-DG). The resulting compound reacts with a glycerol 3-phosphate through a CDP-diacylglycerol-glycerol-3-phosphate 3-phosphatidyltransferase resulting in the release of cytidine monophosphate and phosphatidylglycerophosphate (PGP). PGP reacts with phosphatidylglycerophosphatase GEP4 resulting in the release of phosphatidylglycerol (PG). PG reacts with a CDP-DG through a cardiolipin synthase resulting in the release of CL and cytidine monophosphate. Cardiolipin remodelling begins with the removal of an acyl chain to form 1-monolysocardiolipin (1-MLCL) via the lipase Cld1p. This is followed by the enzyme Taz1p transferring an acyl chain from a phospholipid (e.g. phosphatidylcholine) to reform cardiolipin.

Reactions:
1. Hydrogen Ion + Glycerone phosphate + NADPH => NADP + Glycerol 3-phosphate
2. (2E)-Hexadecenoyl-CoA + Glycerol 3-phosphate => Coenzyme A + 1-palmitoylglycerol 3-phosphate; catalysed by Glycerol-3-phosphate O-acyltransferase (GPT2, SCT1)
3. Palmityl-CoA + 1-palmitoylglycerol 3-phosphate => Coenzyme A + PA(12:0/14:1(9Z)); catalysed by oleoyl-CoA: lysophosphatidate acyltransferase (LOA1, ALE1, TGL4, SLC1, TGL5)
4. Transport: PA(12:0/14:1(9Z)) [Mitochondrial Outer Membrane] => PA(12:0/14:1(9Z)) [Inner Membrane]; transporter: Ups1/Mdm35p heterodimer (UPS1, MDM35)
5. Transport: PA(12:0/14:1(9Z)) [Endoplasmic Reticulum] => PA(12:0/14:1(9Z)) [Mitochondrial Outer Membrane]; transporter: ERMES COMPLEX (MMM1, MDM12, MDM10, MDM34)
6. PA(12:0/14:1(9Z)) + Cytidine triphosphate + Hydrogen Ion => CDP-DG(12:0/14:1(9Z)) + Pyrophosphate; catalysed by Phosphatidate cytidylyltransferase (CDS1, TAM41); EC 2.7.7.41
7. CDP-DG(12:0/14:1(9Z)) + Glycerol 3-phosphate => Cytidine monophosphate + PGP(16:0/16:0) + Hydrogen Ion; catalysed by CDP-diacylglycerol--glycerol-3-phosphate 3-phosphatidyltransferase (PGS1); EC 2.7.8.5
8. Water + PGP(16:0/16:0) => PG(16:0/16:0) + Phosphate; catalysed by Phosphatidylglycerophosphatase GEP4, mitochondrial (GEP4); EC 3.1.3.27
9. PG(16:0/16:0) + CDP-DG(18:1(9Z)/24:1(11Z)) => Cytidine monophosphate + Hydrogen Ion + CL(12:0/14:1(9Z)/18:1(9Z)/24:1(11Z)); catalysed by Cardiolipin synthase (CMP-forming) (CRD1); EC 2.7.8.41
10. CL(12:0/14:1(9Z)/18:1(9Z)/24:1(11Z)) => CL(12:0/14:1(9Z)/18:1(9Z)/24:1(11Z)) (the change is not specified)
11. CL(12:0/14:1(9Z)/18:1(9Z)/24:1(11Z)) => 1-MLCL(0:0/12:0/14:1(9Z)/18:1(9Z)); catalysed by lipase Cldp1 (CENPK1137D_3078)
12. 1-MLCL(0:0/12:0/14:1(9Z)/18:1(9Z)) => 2-MLCL(12:0/14:1(9Z)/18:1(9Z)/0:0)
13. 2-MLCL(12:0/14:1(9Z)/18:1(9Z)/0:0) => 2-MLCL(12:0/14:1(9Z)/18:1(9Z)/0:0) (the change is not specified)
14. 2-MLCL(12:0/14:1(9Z)/18:1(9Z)/0:0) => CL(12:0/14:1(9Z)/18:1(9Z)/24:1(11Z)); catalysed by transacylase Taz1p (CENPK1137D_1833)

Proteins:
Glycerol-3-phosphate O-acyltransferase 2 (GPT2, P36148); Glycerol-3-phosphate O-acyltransferase 1 (SCT1, P32784); acyl-CoA:lyso-phospholipid acyltransferase (ALE1, Q08548); Probable 1-acyl-sn-glycerol-3-phosphate acyltransferase (SLC1, P33333); Lipase 4 (TGL4, P36165); Lysophosphatidic acid:oleoyl-CoA acyltransferase 1 (LOA1, Q06508); Lipase 5 (TGL5, Q12043); CDP-diacylglycerol--glycerol-3-phosphate 3-phosphatidyltransferase (PGS1, P25578); Phosphatidate cytidylyltransferase, mitochondrial (TAM41, P53230); Phosphatidylglycerophosphatase GEP4, mitochondrial (GEP4, P38812); Protein UPS1, mitochondrial (UPS1, Q05776); Mitochondrial distribution and morphology protein 34 (MDM34, P53083); Phosphatidate cytidylyltransferase (CDS1, P38221); Mitochondrial distribution and morphology protein 35 (MDM35, O60200); Maintenance of mitochondrial morphology protein 1 (MMM1, P41800); Mitochondrial distribution and morphology protein 10 (MDM10, P18409); Mitochondrial distribution and morphology protein 12 (MDM12, Q92328); Cardiolipin synthase (CMP-forming) (CRD1, Q07560); lipase Cldp1 (CENPK1137D_3078, N1P9W4); transacylase Taz1p (CENPK1137D_1833, N1NWI7)

Metabolites:
(2E)-Hexadecenoyl-CoA; 1-MLCL(0:0/12:0/14:1(9Z)/18:1(9Z)); 1-palmitoylglycerol 3-phosphate; 2-MLCL(12:0/14:1(9Z)/18:1(9Z)/0:0); CDP-DG(12:0/14:1(9Z)); CDP-DG(18:1(9Z)/24:1(11Z)); CL(12:0/14:1(9Z)/18:1(9Z)/24:1(11Z)); Coenzyme A; Cytidine monophosphate; Cytidine triphosphate; Glycerol 3-phosphate; Glycerone phosphate; Hydrogen Ion; NADP; NADPH; PA(12:0/14:1(9Z)); PG(16:0/16:0); PGP(16:0/16:0); Palmityl-CoA; Phosphate; Pyrophosphate; Water

References:
PMID 8196651, PMID 7961476, PMID 15210723, PMID 7476212, PMID 8789261, PMID 9169874, PMID 11544256, PMID 8196765, PMID 24374639, PMID 7608137, PMID 1332308, PMID 8972579, PMID 8203164